# Cardiolipin Biosynthesis CL(15:0/i-18:0/18:2(9Z,11Z)/22:0) (SMP0223330)

Organism: Homo sapiens
Category: Metabolite Pathway / Metabolic

## Description
Cardiolipin (CL) is an important component of the inner mitochondrial membrane where it constitutes about 20% of the total lipid composition. It is essential for the optimal function of numerous enzymes that are involved in mitochondrial energy metabolism (Wikipedia). Cardiolipin biosynthesis occurs mainly in the mitochondria, but there also exists an alternative synthesis route for CDP-diacylglycerol that takes place in the endoplasmic reticulum. This second route may supplement this pathway. All membrane-localized enzymes are coloured dark green in the image. First, dihydroxyacetone phosphate (or glycerone phosphate) from glycolysis is used by the cytosolic enzyme glycerol-3-phosphate dehydrogenase [NAD(+)] to synthesize sn-glycerol 3-phosphate. Second, the mitochondrial outer membrane enzyme glycerol-3-phosphate acyltransferase esterifies an acyl-group to the sn-1 position of sn-glycerol 3-phosphate to form 1-acyl-sn-glycerol 3-phosphate (lysophosphatidic acid or LPA). Third, the enzyme 1-acyl-sn-glycerol-3-phosphate acyltransferase converts LPA into phosphatidic acid (PA or 1,2-diacyl-sn-glycerol 3-phosphate) by esterifying an acyl-group to the sn-2 position of the glycerol backbone. PA is then transferred to the inner mitochondrial membrane to continue cardiolipin synthesis. Fourth, magnesium-dependent phosphatidate cytidylyltransferase catalyzes the conversion of PA into CDP-diacylglycerol. Fifth, CDP-diacylglycerol--glycerol-3-phosphate 3-phosphatidyltransferase synthesizes phosphatidylglycerophosphate (PGP). Sixth, phosphatidylglycerophosphatase and protein-tyrosine phosphatase dephosphorylates PGP to form phosphatidylglycerol (PG). Last, cardiolipin synthase catalyzes the synthesis of cardiolipin by transferring a phosphatidyl group from a second CDP-diacylglycerol to PG. It requires a divalent metal cation cofactor.

## Reactions among these elements
1. Dihydroxyacetone phosphate + NADH => Glycerol 3-phosphate + NAD; catalyst: Glycerol-3-phosphate dehydrogenase [NAD(+)], cytoplasmic (GPD1)
2. CDP-DG(15:0/15:0) + Glycerol 3-phosphate => PGP(15:0/15:0) + Cytidine monophosphate; catalyst: CDP-diacylglycerol--glycerol-3-phosphate 3-phosphatidyltransferase, mitochondrial

## Proteins
Glycerol-3-phosphate dehydrogenase [NAD(+)], cytoplasmic (GPD1, P21695); 1-Acyl-sn-glycerol-3-phosphate acyltransferase epsilon (AGPAT5, Q9NUQ2); Phosphatidate cytidylyltransferase 2 (CDS2, O95674); CDP-diacylglycerol--glycerol-3-phosphate 3-phosphatidyltransferase, mitochondrial (PGS1, Q32NB8); Phosphatidylglycerophosphatase and protein-tyrosine phosphatase 1 (PTPMT1, Q8WUK0); Cardiolipin synthase (CRLS1, Q9UJA2); Glycerol-3-phosphate acyltransferase

## Genes in the diagram
GPAM

## Metabolites
CDP-DG(15:0/15:0); Coenzyme A; Cytidine monophosphate; Cytidine triphosphate; Dihydroxyacetone phosphate; Glycerol 3-phosphate; Hydrogen Ion; LysoPA(15:0/0:0); NAD; NADH; Oleoyl-CoA; PA(15:0/15:0); PG(16:0/16:0); PGP(15:0/15:0); Phosphate; Pyrophosphate; Tetradecanoyl-CoA ; Water

## References
PMID 16678169, PMID 21173190, PMID 22409430, PMID 18238778, PMID 16460752, PMID 24549054, PMID 7772607, PMID 14702039, PMID 17974005